One subsystem of CL_bin_11_pep (JianfengLiu1/Biohydrogen_GEMs_iMeta), a genome-scale metabolic model of an organism or community that the file does not name: 66 reactions and 27 genes.
The model file names no subsystems; reactions are grouped by the subsystem or pathway that their identifiers have in BiGG, VMH, KEGG or MetaCyc, so a group may be only a fragment of its pathway.

1. 3'-nucleotidase (AMP) (periplasm), EC 3.1.3.6
   3 AMP + H2O => Adenosine + Phosphate  (periplasm)
   Rhea 27898, 27899; KEGG R01562; MetaNetX MNXR94935

2. Adenylate kinase, EC 2.7.4.3
   AMP + ATP <=> 2 ADP  (cytosol)
   Genes: CL_bin_11_GM002480
   Rhea 12973, 12974; KEGG R00127; MetaNetX MNXR95450

3. Adentylate kinase (GTP), EC 2.7.4.10, 2.7.4.4
   AMP + GTP <=> ADP + GDP  (cytosol)
   Genes: CL_bin_11_GM002480
   Rhea 29863, 29864; MetaNetX MNXR95452

4. Ap4A synthetase, EC 2.7.7
   2 ATP + H+ => P1,P4-Bis(5'-adenosyl) tetraphosphate + Diphosphate  (cytosol)
   Genes: CL_bin_11_GM000993
   Rhea 34935, 34936; MetaNetX MNXR95858

5. Ap4A hydrolase, EC 3.6.1.41
   P1,P4-Bis(5'-adenosyl) tetraphosphate + H2O => 2 ADP + 2 H+  (cytosol)
   Rhea 24252, 24253; KEGG R00125; MetaNetX MNXR95856

6. ATP amine hydrolysis (spontaneous), EC 3.5.4.17, 3.5.4.18
   ATP + H2O + H+ => ITP + Ammonium  (cytosol)
   Genes: none (spontaneous)
   Rhea 13037, 13038; KEGG R00088; MetaNetX MNXR96130

7. Adentylate kinase (ITP)
   AMP + ITP <=> ADP + IDP  (cytosol)
   Genes: CL_bin_11_GM002480
   Rhea 29867, 29868; MetaNetX MNXR95453

8. Nucleoside triphosphate pyrophosphorylase (itp), EC 3.6.1.-, 3.6.1.8, 3.6.1.9
   H2O + ITP => H+ + IMP + Diphosphate  (cytosol)
   Genes: CL_bin_11_GM001433
   Rhea 29399, 29400; KEGG R00720; MetaNetX MNXR102056

9. 5'-nucleotidase (IMP), EC 3.1.3.5, 3.1.3.99
   H2O + IMP => Inosine + Phosphate  (cytosol)
   Genes: CL_bin_11_GM002135
   Rhea 27718, 27719; KEGG R01126; MetaNetX MNXR102030

10. Insosine kinase, EC 2.7.1.73
   ATP + Inosine => ADP + H+ + IMP  (cytosol)
   Rhea 21140, 21141; KEGG R01131; MetaNetX MNXR100845

11. Cytosine deaminase, EC 3.5.4.1
   Cytosine + H2O + H+ => Ammonium + Uracil  (cytosol)
   Genes: CL_bin_11_GM000871
   Rhea 20605, 20606; KEGG R00974; MetaNetX MNXR96927

12. Deoxyuridine phosphorylase, EC 2.4.2.1, 2.4.2.2, 2.4.2.3, 2.4.2.4
   Deoxyuridine + Phosphate <=> 2-Deoxy-D-ribose 1-phosphate + Uracil  (cytosol)
   Genes: CL_bin_11_GM000965
   Rhea 22824, 22825; KEGG R02484; MetaNetX MNXR97818

13. Purine-nucleoside phosphorylase (Deoxyinosine), EC 2.4.2.1, 2.4.2.4
   Deoxyinosine + Phosphate <=> 2-Deoxy-D-ribose 1-phosphate + Hypoxanthine  (cytosol)
   Rhea 27750, 27751; KEGG R02748; MetaNetX MNXR103348

14. Thymidine phosphorylase, EC 2.4.2.2, 2.4.2.4
   Phosphate + Thymidine <=> 2-Deoxy-D-ribose 1-phosphate + Thymine  (cytosol)
   Genes: CL_bin_11_GM000965
   Rhea 16037, 16038; KEGG R01570; MetaNetX MNXR104887

15. Hypoxanthine phosphoribosyltransferase (Hypoxanthine), EC 2.4.2.8
   Hypoxanthine + 5-Phospho-alpha-D-ribose 1-diphosphate => IMP + Diphosphate  (cytosol)
   Genes: CL_bin_11_GM000546
   Rhea 17973, 17974; KEGG R01132; MetaNetX MNXR100752

16. Pyrimidine-nucleoside phosphorylase (uracil), EC 2.4.2.2, 2.4.2.3
   Phosphate + Uridine <=> Alpha-D-Ribose 1-phosphate + Uracil  (cytosol)
   Genes: CL_bin_11_GM000965
   Rhea 24388, 24389; KEGG R01876; MetaNetX MNXR103377

17. Cytidylate kinase (CMP), EC 2.7.4.14, 2.7.4.25
   ATP + CMP <=> ADP + CDP  (cytosol)
   Genes: CL_bin_11_GM000133 or CL_bin_11_GM001274
   Rhea 11600, 11601; KEGG R00512; MetaNetX MNXR97047

18. Pyruvate kinase(4), EC 2.7.1.40
   CDP + H+ + Phosphoenolpyruvate => CTP + Pyruvate  (cytosol)
   Genes: CL_bin_11_GM000499
   KEGG R00572; MetaNetX MNXR103373

19. Nucleoside-triphosphatase (CTP), EC 3.6.1.15, 3.6.1.5
   CTP + H2O => CDP + H+ + Phosphate  (cytosol)
   Genes: CL_bin_11_GM000168
   Rhea 29387, 29388; KEGG R00569; MetaNetX MNXR102045

20. Ribonucleoside-diphosphate reductase (CDP), EC 1.17.4.1
   CDP + Reduced thioredoxin => DCDP + H2O + Oxidized thioredoxin  (cytosol)
   Genes: CL_bin_11_GM000898
   KEGG R02024; MetaNetX MNXR104064

21. Cytidylate kinase (dCMP), EC 2.7.4.13, 2.7.4.14, 2.7.4.25
   ATP + DCMP <=> ADP + DCDP  (cytosol)
   Genes: CL_bin_11_GM000133
   Rhea 25094, 25095; KEGG R01665; MetaNetX MNXR97053

22. Nucleoside-diphosphate kinase (ATP:dCDP), EC 2.7.4.6
   ATP + DCDP <=> ADP + DCTP  (cytosol)
   Rhea 27678, 27679; KEGG R02326; MetaNetX MNXR101939

23. DCTP deaminase, EC 3.5.4.13
   DCTP + H2O + H+ => DUTP + Ammonium  (cytosol)
   Genes: CL_bin_11_GM000855
   Rhea 22680, 22681; KEGG R02325; MetaNetX MNXR97201

24. DUTP diphosphatase, EC 3.6.1.-, 3.6.1.23, 3.6.1.9
   DUTP + H2O => DUMP + H+ + Diphosphate  (cytosol)
   Genes: CL_bin_11_GM000549 or CL_bin_11_GM000996
   Rhea 10248, 10249; KEGG R02100; MetaNetX MNXR97822

25. 5'-nucleotidase (dUMP), EC 3.1.3.5, 3.1.3.89
   DUMP + H2O => Deoxyuridine + Phosphate  (cytosol)
   Genes: CL_bin_11_GM002135
   Rhea 29355, 29356; KEGG R02102; MetaNetX MNXR102028

26. Deoxyuridine kinase (ATP:Deoxyuridine), EC 2.7.1.145, 2.7.1.21
   ATP + Deoxyuridine => ADP + DUMP + H+  (cytosol)
   Rhea 28206, 28207; KEGG R02099; MetaNetX MNXR97817

27. Uridylate kinase (dUMP), EC 2.7.4.13, 2.7.4.4, 2.7.4.9
   ATP + DUMP <=> ADP + DUDP  (cytosol)
   Genes: CL_bin_11_GM002099
   Rhea 30655, 30656; KEGG R02098; MetaNetX MNXR105160

28. Nucleoside triphosphate pyrophosphorylase (dctp), EC 3.6.1.12, 3.6.1.65, 3.6.1.9
   DCTP + H2O => DCMP + H+ + Diphosphate  (cytosol)
   Genes: CL_bin_11_GM000549
   Rhea 22636, 22637; KEGG R01668; MetaNetX MNXR97203

29. 5'-nucleotidase (dCMP), EC 3.1.3.5, 3.1.3.89
   DCMP + H2O => Deoxycytidine + Phosphate  (cytosol)
   Genes: CL_bin_11_GM002135
   Rhea 29363, 29364; KEGG R01664; MetaNetX MNXR102033

30. Deoxycytidine deaminase, EC 3.5.4.5
   Deoxycytidine + H2O + H+ => Deoxyuridine + Ammonium  (cytosol)
   Genes: CL_bin_11_GM000855
   Rhea 13433, 13434; KEGG R02485; MetaNetX MNXR97207

31. Nucleoside triphosphate pyrophosphorylase (ctp), EC 3.6.1.65, 3.6.1.8, 3.6.1.9
   CTP + H2O => CMP + H+ + Diphosphate  (cytosol)
   Genes: CL_bin_11_GM000549
   Rhea 27762, 27763; KEGG R00515; MetaNetX MNXR102053

32. DATP amine hydrolysis (spontaneous)
   DATP + H2O + H+ => DITP(4-) + Ammonium  (cytosol)
   Genes: none (spontaneous)
   MetaNetX MNXR97174

33. Nucleoside triphosphate pyrophosphorylase (ditp), EC 3.6.1.-, 3.6.1.66
   DITP(4-) + H2O => DIMP C10H12N4O7P + H+ + Diphosphate  (cytosol)
   Genes: CL_bin_11_GM001433
   Rhea 28342, 28343; KEGG R03531; MetaNetX MNXR102050

34. 5'-nucleotidase (dIMP)
   DIMP C10H12N4O7P + H2O => Deoxyinosine + Phosphate  (cytosol)
   Genes: CL_bin_11_GM002135
   Rhea 29383, 29384; MetaNetX MNXR102031

35. Diguanylate cyclase
   2 GTP => Cyclic diguanosine monophosphate + 2 Diphosphate  (cytosol)
   Genes: CL_bin_11_GM001203
   MetaNetX MNXR97353

36. GTP amine hydrolysis (spontaneous)
   GTP + H2O + H+ => Ammonium + XTP  (cytosol)
   Genes: none (spontaneous)
   MetaNetX MNXR100459

37. Nucleoside triphosphate pyrophosphorylase (xtp), EC 3.6.1.-, 3.6.1.66
   H2O + XTP => H+ + Diphosphate + Xanthosine 5'-phosphate  (cytosol)
   Genes: CL_bin_11_GM001433
   Rhea 28610, 28611; KEGG R02720; MetaNetX MNXR102051

38. Guanine phosphoribosyltransferase, EC 2.4.2.22, 2.4.2.7, 2.4.2.8
   Guanine + 5-Phospho-alpha-D-ribose 1-diphosphate => GMP + Diphosphate  (cytosol)
   Genes: CL_bin_11_GM000546
   Rhea 25424, 25425; KEGG R01229; MetaNetX MNXR100409

39. Guanylate kinase (GMP:ATP), EC 2.7.4.8
   ATP + GMP <=> ADP + GDP  (cytosol)
   Genes: CL_bin_11_GM000835
   Rhea 20780, 20781; KEGG R00332; MetaNetX MNXR100144

40. 5'-nucleotidase (GMP), EC 3.1.3.5
   GMP + H2O => Guanosine + Phosphate  (cytosol)
   Genes: CL_bin_11_GM002135 or CL_bin_11_GM002419
   Rhea 27714, 27715; KEGG R01227; MetaNetX MNXR100381

41. Guanosine kinase, EC 2.7.1.73
   ATP + Guanosine => ADP + GMP + H+  (cytosol)
   Rhea 27710, 27711; KEGG R01228; MetaNetX MNXR100432

42. Linear diguanylate phosphodiesterase
   5-Phosphoguanylyl(3->5)guanosine + H2O => 2 GMP + H+  (cytosol)
   MetaNetX MNXR101036

43. Nicotinate-nucleotide adenylyltransferase, EC 2.7.7.1, 2.7.7.18
   ATP + H+ + Nicotinate D-ribonucleotide <=> Deamino-NAD+ + Diphosphate  (cytosol)
   Genes: CL_bin_11_GM000231
   Rhea 22860, 22861; KEGG R03005; MetaNetX MNXR101978

44. 5'-nucleotidase (CMP), EC 3.1.3.5, 3.1.3.91
   CMP + H2O => Cytidine + Phosphate  (cytosol)
   Genes: CL_bin_11_GM002135 or CL_bin_11_GM002419
   Rhea 29367, 29368; KEGG R00511; MetaNetX MNXR102034

45. 5'-nucleotidase (AMP), EC 3.1.3.5
   AMP + H2O => Adenosine + Phosphate  (cytosol)
   Genes: CL_bin_11_GM002135 or CL_bin_11_GM002419
   Rhea 29375, 29376; KEGG R00183; MetaNetX MNXR102037

46. Adenosine kinase, EC 2.7.1.20, 2.7.1.74
   Adenosine + ATP => ADP + AMP + H+  (cytosol)
   Genes: CL_bin_11_GM002480
   Rhea 20824, 20825; KEGG R00185; MetaNetX MNXR95456

47. Nucleoside-triphosphatase (GTP), EC 3.6.1.15, 3.6.1.5, 3.6.5.1, 3.6.5.2, 3.6.5.3, 3.6.5.4, 3.6.5.5, 3.6.5.6
   GTP + H2O => GDP + H+ + Phosphate  (cytosol)
   Genes: CL_bin_11_GM001136 or CL_bin_11_GM002307 or CL_bin_11_GM002457 or (CL_bin_11_GM000267 and CL_bin_11_GM002457 and CL_bin_11_GM002458)
   Rhea 19669, 19670; KEGG R00335; MetaNetX MNXR102043

48. Nucleoside triphosphate pyrophosphorylase (dgtp), EC 3.6.1.-, 3.6.1.19, 3.6.1.9
   DGTP + H2O => DGMP + H+ + Diphosphate  (cytosol)
   Genes: CL_bin_11_GM000549
   Rhea 28362, 28363; KEGG R01855; MetaNetX MNXR102049

49. Deoxyguanylate kinase (dGMP:ATP), EC 2.7.4.12, 2.7.4.13, 2.7.4.8
   ATP + DGMP <=> ADP + DGDP  (cytosol)
   Genes: CL_bin_11_GM000835
   Rhea 12697, 12698; KEGG R02090; MetaNetX MNXR97320

50. 5'-nucleotidase (dGMP), EC 3.1.3.5, 3.1.3.89
   DGMP + H2O => Deoxyguanosine + Phosphate  (cytosol)
   Genes: CL_bin_11_GM002135
   Rhea 29379, 29380; KEGG R01968; MetaNetX MNXR102038

51. Nucleoside triphosphate pyrophosphorylase (gtp), EC 3.6.1.-, 3.6.1.8, 3.6.1.9
   GTP + H2O => GMP + H+ + Diphosphate  (cytosol)
   Genes: CL_bin_11_GM000549
   Rhea 29391, 29392; KEGG R00426; MetaNetX MNXR102052

52. Nucleoside triphosphate pyrophosphorylase (datp), EC 3.6.1.19, 3.6.1.9
   DATP + H2O => DAMP + H+ + Diphosphate  (cytosol)
   Genes: CL_bin_11_GM000549
   Rhea 28334, 28335; MetaNetX MNXR97173

53. Deoxyadenylate kinase, EC 2.7.4.11, 2.7.4.13, 2.7.4.3
   ATP + DAMP <=> ADP + DADP  (cytosol)
   Genes: CL_bin_11_GM002480
   Rhea 23100, 23101; KEGG R01547; MetaNetX MNXR96117

54. Nucleoside triphosphate pyrophosphorylase (atp), EC 3.6.1.8, 3.6.1.9
   ATP + H2O => AMP + H+ + Diphosphate  (cytosol)
   Genes: CL_bin_11_GM000549
   Rhea 14245, 14246; KEGG R00087; MetaNetX MNXR102054

55. Nucleoside triphosphate pyrophosphorylase (dttp), EC 3.6.1.19, 3.6.1.9
   DTTP + H2O => DTMP + H+ + Diphosphate  (cytosol)
   Genes: CL_bin_11_GM000549
   Rhea 28534, 28535; KEGG R11323; MetaNetX MNXR97809

56. DTMP kinase, EC 2.7.4.12, 2.7.4.13, 2.7.4.9
   ATP + DTMP <=> ADP + DTDP  (cytosol)
   Genes: CL_bin_11_GM002252
   Rhea 13517, 13518; KEGG R02094; MetaNetX MNXR97804

57. 5'-nucleotidase (dTMP), EC 3.1.3.35, 3.1.3.5, 3.1.3.89
   DTMP + H2O => Phosphate + Thymidine  (cytosol)
   Genes: CL_bin_11_GM002135
   Rhea 11080, 11081; KEGG R01569; MetaNetX MNXR102035

58. Nucleoside triphosphate tripolyhydrolase, EC 3.1.5.1
   DGTP + H2O => Deoxyguanosine + Inorganic triphosphate  (cytosol)
   Genes: CL_bin_11_GM000108
   Rhea 15193, 15194; KEGG R01856; MetaNetX MNXR102057

59. Pyruvate kinase(2), EC 2.7.1.40
   H+ + Phosphoenolpyruvate + UDP => Pyruvate + UTP  (cytosol)
   Genes: CL_bin_11_GM000499
   KEGG R00659; MetaNetX MNXR103372

60. Nucleoside triphosphate pyrophosphorylase (utp), EC 3.6.1.8, 3.6.1.9
   H2O + UTP => H+ + Diphosphate + UMP  (cytosol)
   Genes: CL_bin_11_GM000549
   Rhea 29395, 29396; KEGG R00662; MetaNetX MNXR102055

61. 5'-nucleotidase (UMP), EC 3.1.3.5
   H2O + UMP => Phosphate + Uridine  (cytosol)
   Genes: CL_bin_11_GM002135 or CL_bin_11_GM002419
   Rhea 29359, 29360; KEGG R00963; MetaNetX MNXR102032

62. UMP kinase, EC 2.7.4.14, 2.7.4.22, 2.7.4.4
   ATP + UMP <=> ADP + UDP  (cytosol)
   Genes: CL_bin_11_GM000133 or CL_bin_11_GM001274 or CL_bin_11_GM002099
   Rhea 24400, 24401; KEGG R00158; MetaNetX MNXR105118

63. Pyruvate kinase(3), EC 2.7.1.40
   GDP + H+ + Phosphoenolpyruvate => GTP + Pyruvate  (cytosol)
   Genes: CL_bin_11_GM000499
   Rhea 30295, 30296; KEGG R00430; MetaNetX MNXR100460

64. Ribonucleoside-diphosphate reductase (ADP), EC 1.17.4.1
   ADP + Reduced thioredoxin => DADP + H2O + Oxidized thioredoxin  (cytosol)
   Genes: CL_bin_11_GM000898
   KEGG R02017; MetaNetX MNXR104060

65. Ribonucleoside-diphosphate reductase (GDP), EC 1.17.4.1
   GDP + Reduced thioredoxin => DGDP + H2O + Oxidized thioredoxin  (cytosol)
   Genes: CL_bin_11_GM000898
   KEGG R02019; MetaNetX MNXR104062

66. Ribonucleoside-diphosphate reductase (UDP), EC 1.17.4.1
   Reduced thioredoxin + UDP => DUDP + H2O + Oxidized thioredoxin  (cytosol)
   Genes: CL_bin_11_GM000898
   KEGG R02018; MetaNetX MNXR104066

Genes: CL_bin_11_GM002480, CL_bin_11_GM000993, CL_bin_11_GM000871, CL_bin_11_GM000133, CL_bin_11_GM001274, CL_bin_11_GM000855, CL_bin_11_GM000835, CL_bin_11_GM001203, CL_bin_11_GM002252, CL_bin_11_GM000965, CL_bin_11_GM000549, CL_bin_11_GM000996, CL_bin_11_GM000546, CL_bin_11_GM000231, CL_bin_11_GM002135, CL_bin_11_GM002419, CL_bin_11_GM001136, CL_bin_11_GM002307, CL_bin_11_GM002457, CL_bin_11_GM000267, CL_bin_11_GM002458, CL_bin_11_GM000168, CL_bin_11_GM001433, CL_bin_11_GM000108, CL_bin_11_GM000499, CL_bin_11_GM000898, CL_bin_11_GM002099

Subsystem: Nucleotide Salvage Pathway